1018 (emmaatlls/git_repository_emma): Tyrosine metabolism
Organism: an organism or community that the file does not name
6 reactions and 13 genes.
The model file names no subsystems; reactions are grouped by the subsystem or pathway that their identifiers have in BiGG, VMH, KEGG or MetaCyc, so a group may be only a fragment of its pathway.

1. 4 Hydroxyphenylpyruvateoxygen oxidoreductase, EC 1.13.11.27
   3-(4-Hydroxyphenyl)pyruvate + O2 → CO2 + Homogentisate  (cytosol)
   Genes: ALHEKM_01599

2. Homogentisateoxygen 1 2 oxidoreductase  decyclizing, EC 1.13.11.5
   Homogentisate + O2 → 4 Maleylacetoacetate + H+  (cytosol)
   Genes: ALHEKM_05314 or ALHEKM_06091

3. Maleylacetoacetate isomerase, EC 5.2.1.2
   4 Maleylacetoacetate → 4 Fumarylacetoacetate  (cytosol)
   Genes: ALHEKM_00559 or ALHEKM_00585 or ALHEKM_04178 or ALHEKM_04650 or ALHEKM_05769

4. Fumarylacetoacetase, EC 3.7.1.2
   4 Fumarylacetoacetate + H2O → Acetoacetate + Fumarate + H+  (cytosol)
   Genes: ALHEKM_06725

5. 2-hydroxyhepta-2,4-diene-1,7-dioate isomerase
   2-Hydroxyhepta-2-4-dienedioate ⇌ 2-Oxohept-3-ene-1,7-dioate  (cytosol)
   Genes: ALHEKM_04428 or ALHEKM_05111 or ALHEKM_06887

6. 2-oxo-hept-3-ene-1,7-dioate hydratase, EC 4.2.1.-
   2-Oxohept-3-ene-1,7-dioate + H2O → 2,4-Dihydroxyhept-2-enedioate  (cytosol)
   Genes: ALHEKM_06882

Genes: ALHEKM_01599, ALHEKM_06725, ALHEKM_05314, ALHEKM_06091, ALHEKM_04428, ALHEKM_05111, ALHEKM_06887, ALHEKM_00559, ALHEKM_00585, ALHEKM_04178, ALHEKM_04650, ALHEKM_05769, ALHEKM_06882